One subsystem of Lactobacillus reuteri strain 105k (Tjmoutinho/Lactobacillus), a genome-scale metabolic model of Limosilactobacillus reuteri: 4 reactions and 3 genes.
The model file names no subsystems; reactions are grouped by the subsystem or pathway that their identifiers have in BiGG, VMH, KEGG or MetaCyc, so a group may be only a fragment of its pathway.

1. rxn04779, EC 3.5.4.-
   H2O + H+ + Cyromazine <-> NH3 + N-Cyclopropylammeline  (cytosol)
   Genes: 1598_._338_._peg_._2011

2. rxn04780, EC 3.5.4.-
   H2O + H+ + N-Cyclopropylammeline <-> NH3 + N-Cyclopropylammelide  (cytosol)
   Genes: 1598_._338_._peg_._2011

3. rxn04781, EC 3.5.4.-
   H2O + H+ + N-Cyclopropylammelide <-> Cyanuric acid + Cyclopropylamine  (cytosol)
   Genes: 1598_._338_._peg_._2011

4. biuret amidohydrolase, EC 3.5.1.84
   H2O + Biuret <-> NH3 + Allophanate  (cytosol)
   Genes: 1598_._338_._peg_._2025 or 1598_._338_._peg_._2103

Genes: 1598_._338_._peg_._2011, 1598_._338_._peg_._2025, 1598_._338_._peg_._2103

Subsystem: Atrazine degradation